One subsystem of P1_F2 (Mvgnu/glyclact), a genome-scale metabolic model of an organism or community that the file does not name: 11 reactions and 5 genes.
The model file names no subsystems; reactions are grouped by the subsystem or pathway that their identifiers have in BiGG, VMH, KEGG or MetaCyc, so a group may be only a fragment of its pathway.

1. TNT nitroreductase 4 Hydroxylamino 2 6 dinitrotoluene
   H+ + 2 NADPH + 2 4 6 Trinitrotoluene -> 4 Hydroxylamino 2 6 dinitrotoluene + H2O + 2 NADP+  (cytosol)
   Genes: HKFHAEKI_02293 or HKFHAEKI_04530

2. 2 4 6 dinitrotoluene meisenheimer dihydrideTNT derived hydroxylamines condensation
   4 Hydroxylamino 2 6 dinitrotoluene + 2 4 6 trinitrotoluene Meisenheimer dihydride complex -> N N bis 3 5 dinitrotolyl amine + H2O + Nitrite  (cytosol)
   Genes: none (spontaneous)

3. N N bis 3 5 dinitrotolyl  amine extrusion pump
   N N bis 3 5 dinitrotolyl amine [cytosol] + H+ [periplasm] -> N N bis 3 5 dinitrotolyl amine [extracellular space] + H+ [cytosol]
   Genes: HKFHAEKI_01233 and HKFHAEKI_04710 and HKFHAEKI_04711

4. TNT nitroreductase 4 Hydroxylamino 2 6 dinitrotoluene
   H+ + 2 NADH + 2 4 6 Trinitrotoluene -> 4 Hydroxylamino 2 6 dinitrotoluene + H2O + 2 NAD+  (cytosol)
   Genes: HKFHAEKI_04530

5. TNT nitroreductase 2 Hydroxylamino 4 6 dinitrotoluene
   H+ + 2 NADPH + 2 4 6 Trinitrotoluene -> 2 Hydroxylamino 4 6 dinitrotoluene + H2O + 2 NADP+  (cytosol)
   Genes: HKFHAEKI_02293 or HKFHAEKI_04530

6. 2 4 6 dinitrotoluene meisenheimer dihydrideTNT derived hydroxylamines condensation
   2 Hydroxylamino 4 6 dinitrotoluene + 2 4 6 trinitrotoluene Meisenheimer dihydride complex -> N 2 methyl 3 5 dinitrophenyl 4 methyl 3 5 dinitroaniline + H2O + Nitrite  (cytosol)
   Genes: none (spontaneous)

7. N  2 methyl 3 5 dinitrophenyl  4 methyl 3 5 dinitroaniline extrusion pump
   N 2 methyl 3 5 dinitrophenyl 4 methyl 3 5 dinitroaniline [cytosol] + H+ [periplasm] -> N 2 methyl 3 5 dinitrophenyl 4 methyl 3 5 dinitroaniline [extracellular space] + H+ [cytosol]
   Genes: HKFHAEKI_01233 and HKFHAEKI_04710 and HKFHAEKI_04711

8. TNT nitroreductase 2 Hydroxylamino 4 6 dinitrotoluene
   H+ + 2 NADH + 2 4 6 Trinitrotoluene -> 2 Hydroxylamino 4 6 dinitrotoluene + H2O + 2 NAD+  (cytosol)
   Genes: HKFHAEKI_04530

9. TNT nitroreductase Meisenheimer monohydride complex forming
   H+ + NADPH + 2 2 4 6 Trinitrotoluene -> NADP+ + 2 2 4 6 Trinitrotoluene Meisenheimer monohydride complex  (cytosol)

10. TNT nitroreductase Meisenheimer dihydride complex forming
   H+ + NADPH + 2 2 4 6 Trinitrotoluene Meisenheimer monohydride complex -> NADP+ + 2 2 4 6 trinitrotoluene Meisenheimer dihydride complex  (cytosol)

11. 2 4 6 trinitrotoluene extrusion pump
   H+ [periplasm] + 2 4 6 Trinitrotoluene [cytosol] -> H+ [cytosol] + 2 4 6 Trinitrotoluene [extracellular space]
   Genes: HKFHAEKI_01233 and HKFHAEKI_04710 and HKFHAEKI_04711

Subsystem: Xenobiotic tolerance